One subsystem of GCA_000165735.1 (dienerlab/2026_strain_course), a genome-scale metabolic model of an organism or community that the file does not name: 3 reactions and 1 gene.

1. 3-oxoadipate:NAD+ oxidoreductase, EC 1.3.1.32
   H+ + NADH + Maleylacetate => NAD + 3-Oxoadipate  (cytosol)
   Genes: GL538212_1_34

2. 3-oxoadipate:NADP+ oxidoreductase, EC 1.3.1.32
   H+ + NADPH + Maleylacetate => NADP + 3-Oxoadipate  (cytosol)
   Genes: GL538212_1_34

3. maleylacetate reductase, EC 1.3.1.32
   H+ + NADH + 5-Methylmaleylacetate => NAD + 2-Methyl-3-oxoadipate  (cytosol)
   Genes: GL538212_1_34

Subsystem: 3-chlorocatechol degradation I (ortho)